Fructose and mannose metabolism - Candidatus Saccharibacteria bacterium GW2011_GWC2_44_17
KEGG pathway sbag00051
Organism: Candidatus Saccharibacteria bacterium GW2011_GWC2_44_17 (Prokaryotes > Bacteria > Bacteria incertae sedis > unclassified Saccharibacteria)
Projected from a reference pathway through KEGG orthologs, so not all of it need apply to this organism.
Only part of this genome's gene assignments is listed here.
Class: Metabolism > Carbohydrate metabolism

Reactions:
D-Mannose 1-phosphate => GDP-mannose. GTP + D-Mannose 1-phosphate <=> Diphosphate + GDP-mannose (R00885, EC 2.7.7.13). Catalysed by mannose-1-phosphate guanylyltransferase: manC (UW38_C0001G0718).
D-Glyceraldehyde 3-phosphate <=> Glycerone phosphate (R01015, EC 5.3.1.1). Catalysed by triosephosphate isomerase (TIM): tpiA (UW38_C0001G0455).
D-Allose 6-phosphate <=> D-Allulose 6-phosphate (R09030, EC 5.3.1.6). Catalysed by ribose 5-phosphate isomerase B: rpiB (UW38_C0001G0294).
